AGORA2 Pseudomonas putida S12: Thiamine metabolism
Organism: Pseudomonas putida S12
13 reactions and 16 genes.
Reactions are grouped by the subsystem they have in other AGORA2 strains.

1. 4-amino-5-hydroxymethyl-2-methylpyrimidine synthetase
   5-amino-1-(5-phospho-D-ribosyl)imidazole + H2O => 4-Amino-5-hydroxymethyl-2-methylpyrimidine + glycolaldehyde + 0.5 O2 + phosphate  (cytoplasm)
   Genes: RPPX_RS11895

2. hydroxymethylpyrimidine kinase (ATP), EC 2.7.1.49
   4-Amino-5-hydroxymethyl-2-methylpyrimidine + ATP => 4-Amino-2-methyl-5-phosphomethylpyrimidine + ADP + H+  (cytoplasm)
   Genes: RPPX_RS12820

3. phosphomethylpyrimidine kinase, EC 2.7.4.7
   4-Amino-2-methyl-5-phosphomethylpyrimidine + ATP => 2-Methyl-4-amino-5-hydroxymethylpyrimidine diphosphate + ADP  (cytoplasm)
   Genes: 1215087.3.1211_18.peg

4. thiamine-phosphate diphosphorylase, EC 2.5.1.3
   2-Methyl-4-amino-5-hydroxymethylpyrimidine diphosphate + 4-Methyl-5-(2-phosphoethyl)-thiazole + H+ => Diphosphate + Thiamin monophosphate  (cytoplasm)
   Genes: RPPX_RS12815

5. thiamine-phosphate kinase, EC 2.7.4.16
   ATP + Thiamin monophosphate => ADP + Thiamine diphosphate  (cytoplasm)
   Genes: RPPX_RS06605

6. Thiamine-phosphate diphosphorylase
   2-Methyl-4-amino-5-hydroxymethylpyrimidine diphosphate + 4-Methyl-5-[2-(phosphonooxy)ethyl]-1,3-thiazole-2-carboxylate + 2 H+ <=> CO2 + Diphosphate + Thiamin monophosphate  (cytoplasm)
   Genes: 1215087.3.1212_5.peg

7. 4-amino-2-methyl-5-phosphomethylpyrimidine synthetase
   5-amino-1-(5-phospho-D-ribosyl)imidazole + H2O + NAD+ => 4-Amino-2-methyl-5-phosphomethylpyrimidine + 2 Formate + 3 H+ + NADH  (cytoplasm)

8. 4-amino-2-methyl-5-phosphomethylpyrimidine synthetase
   5-amino-1-(5-phospho-D-ribosyl)imidazole + S-Adenosyl-L-methionine => 4-Amino-2-methyl-5-phosphomethylpyrimidine + carbon monoxide + 5-Deoxyadenosine + Formate + 2 H+ + L-methionine  (cytoplasm)
   Genes: 1215087.3.2336_16.peg

9. Glycine oxidase, EC 1.4.3.19
   Glycine + O2 => Hydrogen peroxide + Iminoglycine  (cytoplasm)
   Genes: 1215087.3.630.peg

10. Thiazole synthase
   1-deoxy-D-xylulose 5-phosphate + Iminoglycine + Thiocarboxy-[ThiS protein] <=> 2-[(2R,5Z)-2-Carboxy-4-methylthiazol-5(2H)-ylidene]ethyl phosphate + 2 H2O + H+ + [ThiS protein]  (cytoplasm)
   Genes: 1215087.3.5500.peg

11. Glycine oxidase, EC 1.4.3.19, 1.4.3.3
   Glycine + H2O + O2 => glyoxylate + Hydrogen peroxide + Ammonium  (cytoplasm)
   Genes: RPPX_RS06115

12. tRNA uracil 4-sulfurtransferase
   Adenylyl-[ThiS protein] + S-sulfanylcysteine-[IscS protein] + NADPH <=> AMP + HS-[IscS protein] + NADP+ + Thiocarboxy-[ThiS protein]  (cytoplasm)
   Genes: 1215087.3.4593_20.peg

13. thiazole phosphate synthesis
   ATP + L-cysteine + 1-deoxy-D-xylulose 5-phosphate + L-tyrosine => 4-Hydroxy-benzyl alcohol + 4-Methyl-5-(2-phosphoethyl)-thiazole + L-alanine + AMP + CO2 + H2O + H+ + Diphosphate  (cytoplasm)
   Genes: unknown gene and RPPX_RS19385 and RPPX_RS10985 and (RPPX_RS21915 or RPPX_RS29855) and RPPX_RS10980 and unknown gene